AGORA2 Staphylococcus aureus M1034: Tetrahydrobiopterin metabolism
Organism: Staphylococcus aureus M1034
3 reactions and 2 genes.

1. 6, 7-Dihydropteridine Reductase (DHPR), EC 1.5.1.34
   6,7-dihydrobiopterin + proton + Nicotinamide adenine dinucleotide - reduced → Nicotinamide adenine dinucleotide + 5,6,7,8-tetrahydrobiopterin  (cytosol)
   Genes: WUS_RS06515
   MetaNetX MNXR97436

2. GTP Cyclohydrolase I (GTPCI), EC 3.5.4.16
   GTP + Water → 7,8-dihydroneopterin 3-triphosphate(4-) + Formate + proton  (cytosol)
   Genes: 1169259.3.2468_2.peg
   Rhea 17476; KEGG R00424; MetaNetX MNXR100453

3. NADPH:6, 7-Dihydropteridine Oxidoreductase Ec:1.5.1.34 (r0398)
   6,7-dihydrobiopterin + proton + Nicotinamide adenine dinucleotide phosphate - reduced → Nicotinamide adenine dinucleotide phosphate + 5,6,7,8-tetrahydrobiopterin  (cytosol)
   Genes: WUS_RS06515
   MetaNetX MNXR105334